One subsystem of AGORA2 Salmonella enterica subsp enterica serovar Typhimurium str UK 1, a genome-scale metabolic model of Salmonella enterica subsp enterica serovar Typhimurium str UK 1, version 2.01: 29 reactions and 60 genes.

1. alpha-D-mannosyl-3-phosphoglycerate phosphohydrolase
   2-(alpha-D-Mannosyl)-3-phosphoglycerate + Water ⇌ proton + 2(alpha-D-Mannosyl)-D-glycerate + hydrogenphosphate  (cytosol)
   Genes: WP_000127031.1

2. ATP:erythritol 4-phosphotransferase
   ATP + Erythritol ⇌ ADP + D-Erythritol 4-phosphate  (cytosol)
   Genes: STMUK_RS20590 or WP_000136809.1

3. Fructose-2, 6-Bisphosphate 2-Phosphatase, EC 3.1.3.46
   beta-D-fructofuranose 2,6-bisphosphate(4-) + Water → D-Fructose 6-phosphate + hydrogenphosphate  (cytosol)
   Genes: STMUK_RS02520 or STMUK_RS00170 or STMUK_RS20685
   KEGG R02731; MetaNetX MNXR99466

4. ADP:D-fructose-6-phosphate 1-phosphotransferase
   ADP + D-Fructose 6-phosphate ⇌ AMP + D-Fructose 1,6-bisphosphate + proton  (cytosol)
   Genes: STMUK_RS19600 or WP_000844728.1 or WP_000350272.1 or WP_001520529.1 or STMUK_RS19125

5. mannitol-1-phosphate 5-dehydrogenase, EC 1.1.1.17
   D-Mannitol 1-phosphate + Nicotinamide adenine dinucleotide ⇌ D-Fructose 6-phosphate + proton + Nicotinamide adenine dinucleotide - reduced  (cytosol)
   Genes: (STMUK_RS18595 or WP_000645391.1) or (WP_000645391.1 or STMUK_RS18595)
   MetaNetX MNXR83262

6. Mannose-6-Phosphate Isomerase, EC 5.3.1.8
   D-Mannose 6-phosphate ⇌ D-Fructose 6-phosphate  (cytosol)
   Genes: WP_001170627.1 or STMUK_RS07295 or STMUK_RS20515 or STMUK_RS10835 or STMUK_RS10730
   KEGG R01819; MetaNetX MNXR101382

7. sorbitol-6-phosphate dehydrogenase, EC 1.1.1.140
   Nicotinamide adenine dinucleotide + D-Sorbitol 6-phosphate ⇌ D-Fructose 6-phosphate + proton + Nicotinamide adenine dinucleotide - reduced  (cytosol)
   Genes: STMUK_RS14305 or STMUK_RS14305
   MetaNetX MNXR84172

8. L-fucose isomerase, EC 5.3.1.25
   L-fucose ⇌ L-fuculose  (cytosol)
   Genes: STMUK_RS15020 or WP_000724126.1
   MetaNetX MNXR2192

9. L-fuculokinase, EC 2.7.1.51
   ATP + L-fuculose → ADP + L-Fuculose 1-phosphate + proton  (cytosol)
   Genes: WP_000806780.1 or STMUK_RS15025
   MetaNetX MNXR2193

10. L-fuculose 1-phosphate aldolase, EC 4.1.2.17
   L-Fuculose 1-phosphate ⇌ Dihydroxyacetone phosphate + (S)-lactaldehyde  (cytosol)
   Genes: STMUK_RS15010 or STMUK_RS16410
   MetaNetX MNXR82812

11. D-Fructose 1-Phosphate D-Glyceraldehyde-3-Phosphate-Lyase, EC 4.1.2.13
   D-Fructose 1-phosphate ⇌ Dihydroxyacetone phosphate + D-Glyceraldehyde  (cytosol)
   Genes: STMUK_RS15500
   Rhea 30854; KEGG R02568; MetaNetX MNXR99460

12. Rhamnulose-1-phosphate aldolase, EC 4.1.2.19
   L-Rhamnulose 1-phosphate ⇌ Dihydroxyacetone phosphate + (S)-lactaldehyde  (cytosol)
   Genes: WP_001179684.1 or STMUK_RS20385
   MetaNetX MNXR84117

13. Triokinase, EC 2.7.1.28
   ATP + D-Glyceraldehyde → ADP + Glyceraldehyde 3-phosphate + proton  (cytosol)
   Genes: STMUK_RS02670 or STMUK_RS12800 or WP_000706331.1 or WP_001520562.1 or WP_000706479.1 or STMUK_RS14935
   KEGG R01059; MetaNetX MNXR104940

14. Fucokinase, EC 2.7.1.52
   ATP + L-fucose → ADP + L-Fucose 1-phosphate + proton  (cytosol)
   Genes: WP_001520582.1 or WP_000091249.1 or STMUK_RS11335
   MetaNetX MNXR99595

15. mannose-1-phosphate guanylyltransferase, EC 2.7.7.13
   GTP + proton + D-Mannose 1-phosphate → GDP-alpha-D-mannose(2-) + Diphosphate  (cytosol)
   Genes: WP_001250067.1 or WP_001250067.1
   Rhea 15232; KEGG R00885; MetaNetX MNXR101375

16. GDP-D-Mannose Dehydratase, EC 4.2.1.47
   GDP-alpha-D-mannose(2-) → GDP-4-dehydro-6-deoxy-alpha-D-mannose(2-) + Water  (cytosol)
   Genes: STMUK_RS10855 or WP_000048160.1
   Rhea 23823; KEGG R00888; MetaNetX MNXR100377

17. GDP-L-Fucose Synthase, EC 1.1.1.271
   GDP-4-dehydro-6-deoxy-alpha-D-mannose(2-) + proton + Nicotinamide adenine dinucleotide phosphate - reduced → GDP-L-fucose(2-) + Nicotinamide adenine dinucleotide phosphate  (cytosol)
   Genes: STMUK_RS10850
   Rhea 18888; KEGG R05692; MetaNetX MNXR100108

18. Mannose-1-Phosphate Guanylyltransferase (GDP), EC 2.7.7.22
   GDP + proton + D-Mannose 1-phosphate → GDP-alpha-D-mannose(2-) + hydrogenphosphate  (cytosol)
   Genes: (STMUK_RS10730 or STMUK_RS10835) or (STMUK_RS10835 or STMUK_RS10730)
   Rhea 12908; KEGG R00883; MetaNetX MNXR101376

19. Alpha-galactosidase (EC 3.2.1.22)
   Water + mannotriose (beta-1,4) ⇌ D-Galactose + Melibiose  (cytosol)
   Genes: STMUK_RS21665
   MetaNetX MNXR79744

20. mannitol:NAD+ 1-oxidoreductase
   D-Mannitol + Nicotinamide adenine dinucleotide ⇌ proton + D-Mannose + Nicotinamide adenine dinucleotide - reduced  (cytosol)
   Genes: WP_000965538.1

21. Hexokinase (D-Mannose:ATP), EC 2.7.1.1, 2.7.1.7
   ATP + D-Mannose → ADP + proton + D-Mannose 6-phosphate  (cytosol)
   Rhea 11031; KEGG R01326; MetaNetX MNXR95795

22. Phosphomannomutase, EC 5.4.2.8
   D-Mannose 1-phosphate ⇌ D-Mannose 6-phosphate  (cytosol)
   Genes: STMUK_RS10725 or WP_001103643.1 or STMUK_RS10830
   Rhea 11143; KEGG R01818; MetaNetX MNXR101729

23. L-rhamnose isomerase, EC 5.3.1.14
   L-Rhamnose ⇌ L-Rhamnulose  (cytosol)
   Genes: (STMUK_RS20390 or WP_000211463.1) or (WP_000211463.1 or STMUK_RS20390)
   MetaNetX MNXR4630

24. rhamnulokinase, EC 2.7.1.5
   ATP + L-Rhamnulose → ADP + proton + L-Rhamnulose 1-phosphate  (cytosol)
   Genes: WP_000143970.1 or STMUK_RS20395
   MetaNetX MNXR4631

25. D-Sorbitol Dehydrogenase (D-Fructose Producing), EC 1.1.1.14, 1.1.1.15
   Nicotinamide adenine dinucleotide + D-glucitol → D-Fructose + proton + Nicotinamide adenine dinucleotide - reduced  (cytosol)
   KEGG R00875; MetaNetX MNXR104283

26. Hexokinase (D-Fructose:ATP), EC 2.7.1.1, 2.7.1.4
   ATP + D-Fructose → ADP + D-Fructose 6-phosphate + proton  (cytosol)
   Genes: STMUK_RS20495 or WP_001219277.1
   KEGG R00867; MetaNetX MNXR100614

27. Ketohexokinase, EC 2.7.1.3
   ATP + D-Fructose → ADP + D-Fructose 1-phosphate + proton  (cytosol)
   Genes: STMUK_RS20850
   Rhea 18148; KEGG R00866; MetaNetX MNXR100936

28. xylose isomerase, EC 5.3.1.5
   D-glucose ⇌ D-Fructose  (cytosol)
   Genes: (WP_001149561.1 or STMUK_RS18465) or (WP_000790037.1 or STMUK_RS21265)
   MetaNetX MNXR93649

29. salicylaldehyde:NAD+ oxidoreductase
   Water + Nicotinamide adenine dinucleotide + Salicylaldehyde ⇌ 2 proton + Nicotinamide adenine dinucleotide - reduced + Salicylic acid, o-Hydroxybenzoic acid  (cytosol)
   Genes: WP_001289141.1 or WP_000799940.1 or STMUK_RS17850

Subsystem: Fructose and mannose metabolism